One subsystem of 262728.6 (emmamglass/PATHGENN), a genome-scale metabolic model of Haemophilus influenzae R2866: 10 reactions and 10 genes.
The model file names no subsystems; reactions are grouped by the subsystem or pathway that their identifiers have in BiGG, VMH, KEGG or MetaCyc, so a group may be only a fragment of its pathway.
Identifiers like hin:HI0468 are KEGG genes, often of other species, which seem to stand in for this genome's matching genes.

1. Phosphoribosyladenosine Triphosphate:Pyrophosphate Phosphoribosyltransferase, EC 2.4.2.17
   ATP + PRPP -> PPi + H+ + Phosphoribosyl-ATP  (cytosol)
   Genes: hin:HI0468

2. Phosphoribosyl-Atp Pyrophosphatase, EC 3.6.1.31
   Phosphoribosyl-ATP + H2O -> Phosphoribosyl-AMP + PPi + 2 H+  (cytosol)
   Genes: vff:VITFI_CDS0187 or hiz:R2866_0098

3. 1-(5-phospho-D-ribosyl)-AMP 1,6-hydrolase, EC 3.5.4.19
   H2O + Phosphoribosyl-AMP <-> phosphoribosylformiminoaicar-phosphate  (cytosol)
   Genes: vff:VITFI_CDS0187 or hiz:R2866_0098

4. 1-(5-Phosphoribosyl)-5-[(5-Phosphoribosylamino)Methylideneamino]Imidazole-4-Carboxamide Ketol-Isomerase, EC 5.3.1.16
   phosphoribosylformiminoaicar-phosphate <-> phosphoribulosylformimino-AICAR-phosphate  (cytosol)
   Genes: hin:HI0473

5. GLUTAMIDOTRANS-RXN, EC 2.4.2.-, 4.1.3.-, 4.3.2.10
   L-Glutamine + phosphoribulosylformimino-AICAR-phosphate -> L-Glutamate + H+ + D-erythro-imidazol-glycerol-phosphate + AICAR  (cytosol)
   Genes: hiz:R2866_0099 or hit:NTHI0603

6. 5-Amino-2-oxopentanoate:2-oxoglutarate aminotransferase, EC 2.6.1.9
   imidazole acetol-phosphate + L-Glutamate <-> L-histidinol-phosphate + 2-Oxoglutarate  (cytosol)
   Genes: hiz:R2866_1235 or hiz:R2866_0103

7. HISTIDPHOS-RXN, EC 3.1.3.15
   H2O + L-histidinol-phosphate -> L-Histidinol + Phosphate  (cytosol)
   Genes: hiz:R2866_0102

8. Histidinol dehydrogenase, EC 1.1.1.23
   NAD + L-Histidinol <-> NADH + H+ + L-Histidinal  (cytosol)
   Genes: hiz:R2866_0104

9. Histidinal dehydrogenase, EC 1.1.1.23
   L-Histidinal + H2O + NAD <-> L-Histidine + NADH + 2 H+  (cytosol)
   Genes: hiz:R2866_0104

10. D-erythro-1-(Imidazol-4-yl)glycerol 3-phosphate hydro-lyase, EC 4.2.1.19
   D-erythro-imidazol-glycerol-phosphate -> H2O + imidazole acetol-phosphate  (cytosol)
   Genes: hiz:R2866_0102

Genes: hiz:R2866_1235, hiz:R2866_0103, hiz:R2866_0102, hin:HI0473, vff:VITFI_CDS0187, hiz:R2866_0098, hiz:R2866_0099, hit:NTHI0603, hin:HI0468, hiz:R2866_0104

Subsystem: Histidine metabolism